434924.5 (emmamglass/Bacterial_Pathogens_GENRE_Database): Tryptophan metabolism
Organism: Coxiella burnetii CbuK_Q154
5 reactions and 6 genes.
The model file names no subsystems; reactions are grouped by the subsystem or pathway that their identifiers have in BiGG, VMH, KEGG or MetaCyc, so a group may be only a fragment of its pathway.
Gene identifiers with a prefix, such as cbc:CbuK_1471, appear to be sequence matches in KEGG and can belong to other species.

- NAD + CoA + 2-Oxoadipate <-> Glutaryl-CoA + NADH + CO2 in the cytosol. 2-Oxoadipate Dehydrogenase Complex (EC 1.2.4.2, 1.8.1.4, 2.3.1.61), encoded by cbc:CbuK_1471.
- 2 3-Hydroxyanthranilate + 4 O2 -> 2 O2- + Cinnavalininate + 2 H2O2 + 2 H+ in the cytosol. Hydorogen-peroxide:hydrogen-peroxide oxidoreductase (EC 1.11.1.21, 1.11.1.6), encoded by cbc:CbuK_0476 or rsa:RSal33209_0845.
- Indole-3-acetamide + H2O -> Indoleacetate + NH3 in the cytosol. Indole Acetamide Hydrolase (EC 3.5.1.4), encoded by lagg:B0E33_10030.
- Serotonin + Acetyl-CoA -> N-Acetylserotonin + CoA + H+ in the cytosol. Acetyl-CoA:aralkylamine N-acetyltransferase (EC 2.3.1.87), encoded by csr:Cspa_c14020.
- o-Aminomuconate + H2O -> 4-Oxalocrotonate + NH3 in the cytosol. 2-Aminomuconate Aminohydrolase (EC 3.5.99.5), encoded by pact:CA264_19620.

Genes: cbc:CbuK_1471, cbc:CbuK_0476, rsa:RSal33209_0845, lagg:B0E33_10030, csr:Cspa_c14020, pact:CA264_19620